One subsystem of The Consensus Genome-Scale Metabolic Model of Yeast (hongzhonglu/digital_cell_course), a genome-scale metabolic model of Saccharomyces cerevisiae S288C: 8 reactions and 10 genes.

reaction | equation | compartment | EC | gene rule | PMID
chitin synthase | UDP-N-acetyl-alpha-D-glucosamine -> chitin + H+ + UDP | cytoplasm | 2.4.1.16 | CHS3 or CHS2 or CHS1 | 16408321
[1,4-(N-Acetyl-beta-D-glucosaminyl)]n glycanohydrolase | chitin + H2O <-> N-Acetyl-D-glucosamine | cytoplasm | 3.2.1.14 | CTS2 or CTS1 | -
phosphoglucosamine mutase | alpha-D-glucosamine 1-phosphate <-> alpha-D-glucosamine 6-phosphate | cytoplasm | 5.4.2.3 | PCM1 | 8174553
glucosamine-6-phosphate deaminase | alpha-D-glucosamine 6-phosphate + H2O -> ammonium + D-fructose 6-phosphate | cytoplasm | - | - | 369615
N-acetylglucosamine-6-phosphate synthase | acetyl-CoA + alpha-D-glucosamine 6-phosphate -> CoA + H+ + N-acetyl-D-glucosamine 6-phosphate | cytoplasm | 2.3.1.4 | GNA1 | 9867860
phosphoacetylglucosamine mutase | N-acetyl-D-glucosamine 6-phosphate <-> N-acetyl-alpha-D-glucosamine 1-phosphate | cytoplasm | 5.4.2.3 | PCM1 | 8174553
NADH:ferricytochrome-b5 oxidoreductase | NADH + 2 Ferricytochrome b5 <-> H+ + NAD + 2 Ferrocytochrome b5 | endoplasmic reticulum membrane | 1.6.2.2 | CBR1 or PGA3 | -
NADH-cytochrome b5 reductase 1 (EC 1.6.2.2) (Microsomal cytochrome b reductase) (P35) | NADH + 2 Ferricytochrome b5 <-> H+ + NAD + 2 Ferrocytochrome b5 | mitochondrion | 1.6.2.2 | CBR1 or MCR1 or PGA3 | -

Subsystem: Amino sugar and nucleotide sugar metabolism